Transport, Inner Membrane in Providencia alcalifaciens Dmel2 (part 2 of 2)
Subsystem of EMBL GEMs Providencia alcalifaciens Dmel2, a genome-scale metabolic model of Providencia alcalifaciens Dmel2. It holds 223 reactions and 136 genes.
The model file names no subsystems; reactions are grouped by the subsystem or pathway that their identifiers have in BiGG, VMH, KEGG or MetaCyc, so a group may be only a fragment of its pathway.

119. L-alanyl-D-glutamate transport in via proton symport (periplasm) (LALADGLUtpp)
   L-alanine-D-glutamate [periplasm] + H+ [periplasm] -> L-alanine-D-glutamate [cytosol] + H+ [cytosol]
   Genes: dtpA or CO695_RS16910

120. L-alanyl-L-glutamate transport in via proton symport (periplasm) (LALALGLUtpp)
   L-alanine-L-glutamate [periplasm] + H+ [periplasm] -> L-alanine-L-glutamate [cytosol] + H+ [cytosol]
   Genes: dtpA or CO695_RS16910

121. L-leucine transport via ABC system (periplasm) (LEUabcpp)
   ATP [cytosol] + H2O [cytosol] + L-Leucine [periplasm] -> ADP [cytosol] + H+ [cytosol] + L-Leucine [cytosol] + Phosphate [cytosol]
   Genes: (livH and livF and WP_006662879.1 and WP_096759673.1) or (CO695_RS07300 and livH and livF and WP_006662879.1 and WP_096759673.1)

122. L-leucine reversible transport via proton symport (periplasm) (LEUt2rpp)
   H+ [periplasm] + L-Leucine [periplasm] <-> H+ [cytosol] + L-Leucine [cytosol]
   Genes: WP_006661583.1

123. Lipoate transport via proton symport (periplasm) (LIPOt2pp)
   H+ [periplasm] + Lipoate [periplasm] -> H+ [cytosol] + Lipoate [cytosol]

124. D-Malate transport via proton symport (2 H) (periplasm) (MALDt2_2pp)
   2 H+ [periplasm] + D-Malate [periplasm] -> 2 H+ [cytosol] + D-Malate [cytosol]
   Genes: CO695_RS18670

125. Malate transport via proton symport (2 H) (periplasm) (MALt2_2pp)
   2 H+ [periplasm] + L-Malate [periplasm] -> 2 H+ [cytosol] + L-Malate [cytosol]
   Genes: CO695_RS18670

126. Malate transport via proton symport (3 H) (periplasm) (MALt2_3pp)
   3 H+ [periplasm] + L-Malate [periplasm] -> 3 H+ [cytosol] + L-Malate [cytosol]
   Genes: CO695_RS07090 or CO695_RS11895

127. Melibiose transport in via antiport (periplasm) (MELIBt3ipp)
   Melibiose [cytosol] + H+ [periplasm] -> H+ [cytosol] + Melibiose [periplasm]
   Genes: WP_006661646.1

128. Methanol reversible transport via diffusion (periplasm) (MEOHtrpp)
   Methanol [periplasm] <-> Methanol [cytosol]
   Genes: none (spontaneous)

129. L-methionine transport via ABC system (periplasm) (METabcpp)
   ATP [cytosol] + H2O [cytosol] + L-Methionine [periplasm] -> ADP [cytosol] + H+ [cytosol] + L-Methionine [cytosol] + Phosphate [cytosol]
   Genes: (metI and WP_006662999.1) or (metI and CO695_RS08810 and WP_006662999.1)

130. Nitrogen exchange, diffusion (periplasm) (N2trpp)
   Nitrogen [periplasm] <-> Nitrogen [cytosol]

131. Nicotinic acid uptake (periplasm) (NACtpp)
   Nicotinate [periplasm] -> Nicotinate [cytosol]

132. NMN permease (periplasm) (NMNPtpp)
   NMN [periplasm] -> NMN [cytosol]
   Genes: pnuC

133. Oxaloacetate transport via proton symport 2 H  periplasm (OAAt2_2pp)
   2 H+ [periplasm] + Oxaloacetate [periplasm] -> 2 H+ [cytosol] + Oxaloacetate [cytosol]
   Genes: rhtA or CO695_RS18670

134. Orotate transport via proton symport (2 H) (periplasm) (OROTt2_2pp)
   2 H+ [periplasm] + Orotate [periplasm] -> 2 H+ [cytosol] + Orotate [cytosol]
   Genes: CO695_RS18670

135. Phosphatidate transport via ABC system (n-C12:0, periplasm) (PA120abcpp)
   ATP [cytosol] + H2O [cytosol] + 1,2-didodecanoyl-sn-glycerol 3-phosphate [cytosol] -> ADP [cytosol] + H+ [cytosol] + Phosphate [cytosol] + 1,2-didodecanoyl-sn-glycerol 3-phosphate [periplasm]
   Genes: msbA or WP_006662764.1

136. Phosphatidate transport via ABC system (n-C14:0, periplasm) (PA140abcpp)
   ATP [cytosol] + H2O [cytosol] + 1,2-ditetradecanoyl-sn-glycerol 3-phosphate [cytosol] -> ADP [cytosol] + H+ [cytosol] + Phosphate [cytosol] + 1,2-ditetradecanoyl-sn-glycerol 3-phosphate [periplasm]
   Genes: msbA or WP_006662764.1

137. Phosphatidate transport via ABC system (n-C14:1, periplasm) (PA141abcpp)
   ATP [cytosol] + H2O [cytosol] + 1,2-ditetradec-7-enoyl-sn-glycerol 3-phosphate [cytosol] -> ADP [cytosol] + H+ [cytosol] + Phosphate [cytosol] + 1,2-ditetradec-7-enoyl-sn-glycerol 3-phosphate [periplasm]
   Genes: msbA or WP_006662764.1

138. Phosphatidate transport via ABC system (n-C16:0, periplasm) (PA160abcpp)
   ATP [cytosol] + H2O [cytosol] + 1,2-dihexadecanoyl-sn-glycerol 3-phosphate [cytosol] -> ADP [cytosol] + H+ [cytosol] + Phosphate [cytosol] + 1,2-dihexadecanoyl-sn-glycerol 3-phosphate [periplasm]
   Genes: msbA or WP_006662764.1

139. Phosphatidate transport via ABC system (n-C16:1, periplasm) (PA161abcpp)
   ATP [cytosol] + H2O [cytosol] + 1,2-dihexadec-9-enoyl-sn-glycerol 3-phosphate [cytosol] -> ADP [cytosol] + H+ [cytosol] + Phosphate [cytosol] + 1,2-dihexadec-9-enoyl-sn-glycerol 3-phosphate [periplasm]
   Genes: msbA or WP_006662764.1

140. Phosphatidate transport via ABC system (n-C18:0, periplasm) (PA180abcpp)
   ATP [cytosol] + H2O [cytosol] + 1,2-dioctadecanoyl-sn-glycerol 3-phosphate [cytosol] -> ADP [cytosol] + H+ [cytosol] + Phosphate [cytosol] + 1,2-dioctadecanoyl-sn-glycerol 3-phosphate [periplasm]
   Genes: msbA or WP_006662764.1

141. Phosphatidate transport via ABC system (n-C18:1, periplasm) (PA181abcpp)
   ATP [cytosol] + H2O [cytosol] + 1,2-dioctadec-11-enoyl-sn-glycerol 3-phosphate [cytosol] -> ADP [cytosol] + H+ [cytosol] + Phosphate [cytosol] + 1,2-dioctadec-11-enoyl-sn-glycerol 3-phosphate [periplasm]
   Genes: msbA or WP_006662764.1

142. Phenylacetic acid transport via sodium symport MSF (PACt3)
   Sodium [periplasm] + Phenylacetic acid [periplasm] <-> Sodium [cytosol] + Phenylacetic acid [cytosol]

143. Phosphatidylethanolamine transport via ABC system (n-C12:0, periplasm) (PE120abcpp)
   ATP [cytosol] + H2O [cytosol] + Phosphatidylethanolamine (didodecanoyl, n-C12:0) [cytosol] -> ADP [cytosol] + H+ [cytosol] + Phosphate [cytosol] + Phosphatidylethanolamine (didodecanoyl, n-C12:0) [periplasm]
   Genes: msbA or WP_006662764.1

144. Phosphatidylethanolamine transport via ABC system (n-C14:0, periplasm) (PE140abcpp)
   ATP [cytosol] + H2O [cytosol] + Phosphatidylethanolamine (ditetradecanoyl, n-C14:0) [cytosol] -> ADP [cytosol] + H+ [cytosol] + Phosphate [cytosol] + Phosphatidylethanolamine (ditetradecanoyl, n-C14:0) [periplasm]
   Genes: msbA or WP_006662764.1

145. Phosphatidylethanolamine transport via ABC system (n-C14:1, periplasm) (PE141abcpp)
   ATP [cytosol] + H2O [cytosol] + Phosphatidylethanolamine (ditetradec-7-enoyl, n-C14:1) [cytosol] -> ADP [cytosol] + H+ [cytosol] + Phosphate [cytosol] + Phosphatidylethanolamine (ditetradec-7-enoyl, n-C14:1) [periplasm]
   Genes: msbA or WP_006662764.1

146. Phosphatidylethanolamine transport via ABC system (n-C16:0, periplasm) (PE160abcpp)
   ATP [cytosol] + H2O [cytosol] + Phosphatidylethanolamine (dihexadecanoyl, n-C16:0) [cytosol] -> ADP [cytosol] + H+ [cytosol] + Phosphate [cytosol] + Phosphatidylethanolamine (dihexadecanoyl, n-C16:0) [periplasm]
   Genes: msbA or WP_006662764.1

147. Phosphatidylethanolamine transport via ABC system (n-C16:1, periplasm) (PE161abcpp)
   ATP [cytosol] + H2O [cytosol] + Phosphatidylethanolamine (dihexadec-9enoyl, n-C16:1) [cytosol] -> ADP [cytosol] + H+ [cytosol] + Phosphate [cytosol] + Phosphatidylethanolamine (dihexadec-9enoyl, n-C16:1) [periplasm]
   Genes: msbA or WP_006662764.1

148. Phosphatidylethanolamine transport via ABC system (n-C18:0, periplasm) (PE180abcpp)
   ATP [cytosol] + H2O [cytosol] + Phosphatidylethanolamine (dioctadecanoyl, n-C18:0) [cytosol] -> ADP [cytosol] + H+ [cytosol] + Phosphate [cytosol] + Phosphatidylethanolamine (dioctadecanoyl, n-C18:0) [periplasm]
   Genes: msbA or WP_006662764.1

149. Phosphatidylethanolamine transport via ABC system (n-C18:1, periplasm) (PE181abcpp)
   ATP [cytosol] + H2O [cytosol] + Phosphatidylethanolamine (dioctadec-11-enoyl, n-C18:1) [cytosol] -> ADP [cytosol] + H+ [cytosol] + Phosphate [cytosol] + Phosphatidylethanolamine (dioctadec-11-enoyl, n-C18:1) [periplasm]
   Genes: msbA or WP_006662764.1

150. Phosphoenolpyruvate phosphate antiporter periplasm (PEPt6pp)
   Phosphate [cytosol] + Phosphoenolpyruvate [periplasm] -> Phosphoenolpyruvate [cytosol] + Phosphate [periplasm]
   Genes: pgtP

151. N-Acetyl-D-glucosamine transport via PEP:Pyr PTS  (periplasm) (ACGAptspp)
   Phosphoenolpyruvate [cytosol] + N-Acetyl-D-glucosamine [periplasm] -> N-Acetyl-D-glucosamine 6-phosphate [cytosol] + Pyruvate [cytosol]
   Genes: ptsH and nagE

152. N-acetyl-D-mannosamine transport via PTS  (periplasm) (ACMANAptspp)
   Phosphoenolpyruvate [cytosol] + N-Acetyl-D-mannosamine [periplasm] -> N-Acetyl-D-mannosamine 6-phosphate [cytosol] + Pyruvate [cytosol]
   Genes: (ptsH and WP_006658799.1 and CO695_RS13890 and CO695_RS13885) or (ptsH and ptsI and WP_006658799.1 and CO695_RS13890 and CO695_RS13885)

153. N-acetylmuramate transport via PEP:Pyr PTS (periplasm) (ACMUMptspp)
   Phosphoenolpyruvate [cytosol] + N-Acetylmuramate [periplasm] -> N-acetylmuramate 6-phosphate [cytosol] + Pyruvate [cytosol]
   Genes: ptsH and ptsI and crr and WP_006663028.1

154. L-ascorbate transport via PEP:Pyr PTS (periplasm) (ASCBptspp)
   Phosphoenolpyruvate [cytosol] + L-Ascorbate [periplasm] -> L-ascorbate-6-phosphate [cytosol] + Pyruvate [cytosol]

155. Chitobiose transport via PEP:Pyr PTS (periplasm) (CHTBSptspp)
   Phosphoenolpyruvate [cytosol] + N,N'-diacetylchitobiose [periplasm] -> Diacetylchitobiose-6-phosphate [cytosol] + Pyruvate [cytosol]
   Genes: ptsI

156. Fructose transport via PEP:Pyr PTS (f6p generating) (periplasm) (FRUpts2pp)
   Phosphoenolpyruvate [cytosol] + D-Fructose [periplasm] -> D-Fructose 6-phosphate [cytosol] + Pyruvate [cytosol]
   Genes: (ptsH and WP_006658799.1 and CO695_RS13890 and CO695_RS13885) or (ptsH and ptsI and WP_006658799.1 and CO695_RS13890 and CO695_RS13885)

157. Galactitol transport via PEP:Pyr PTS (periplasm) (GALTptspp)
   Phosphoenolpyruvate [cytosol] + Galactitol [periplasm] -> Galactitol 1-phosphate [cytosol] + Pyruvate [cytosol]

158. D-glucosamine transport via PEP:Pyr PTS (periplasm) (GAMptspp)
   Phosphoenolpyruvate [cytosol] + D-Glucosamine [periplasm] -> D-Glucosamine 6-phosphate [cytosol] + Pyruvate [cytosol]
   Genes: (ptsH and WP_006658799.1 and CO695_RS13890 and CO695_RS13885) or (ptsH and ptsI and WP_006658799.1 and CO695_RS13890 and CO695_RS13885)

159. D-glucose transport via PEP:Pyr PTS (periplasm) (GLCptspp)
   Phosphoenolpyruvate [cytosol] + D-Glucose [periplasm] -> D-Glucose 6-phosphate [cytosol] + Pyruvate [cytosol]
   Genes: (ptsH and crr) or (CO695_RS06950 and ptsH and ptsI and crr) or (ptsH and WP_006658799.1 and CO695_RS13890 and CO695_RS13885) or (ptsH and ptsI and WP_006658799.1 and CO695_RS13890 and CO695_RS13885)

160. 2-O-alpha-mannosyl-D-glycerate transport via PEP:Pyr PTS (periplasm) (MANGLYCptspp)
   Phosphoenolpyruvate [cytosol] + 2(alpha-D-Mannosyl)-D-glycerate [periplasm] -> 2(alpha-D-Mannosyl-6-phosphate)-D-glycerate [cytosol] + Pyruvate [cytosol]
   Genes: ptsH and ptsI and ptsN

161. D-mannose transport via PEP:Pyr PTS (periplasm) (MANptspp)
   Phosphoenolpyruvate [cytosol] + D-Mannose [periplasm] -> D-Mannose 6-phosphate [cytosol] + Pyruvate [cytosol]
   Genes: (ptsH and WP_006658799.1 and CO695_RS13890 and CO695_RS13885) or (ptsH and ptsI and WP_006658799.1 and CO695_RS13890 and CO695_RS13885)

162. Trehalose transport via PEP:Pyr PTS (periplasm) (TREptspp), EC 2.7.1.69
   Phosphoenolpyruvate [cytosol] + Trehalose [periplasm] -> Pyruvate [cytosol] + Alpha,alpha'-Trehalose 6-phosphate [cytosol]

163. Phosphatidylglycerol transport via ABC system (n-C12:0, periplasm) (PG120abcpp)
   ATP [cytosol] + H2O [cytosol] + Phosphatidylglycerol (didodecanoyl, n-C12:0) [cytosol] -> ADP [cytosol] + H+ [cytosol] + Phosphate [cytosol] + Phosphatidylglycerol (didodecanoyl, n-C12:0) [periplasm]
   Genes: msbA or WP_006662764.1

164. Phosphatidylglycerol transport via ABC system (n-C14:0, periplasm) (PG140abcpp)
   ATP [cytosol] + H2O [cytosol] + Phosphatidylglycerol (ditetradecanoyl, n-C14:0) [cytosol] -> ADP [cytosol] + H+ [cytosol] + Phosphate [cytosol] + Phosphatidylglycerol (ditetradecanoyl, n-C14:0) [periplasm]
   Genes: msbA or WP_006662764.1

165. Phosphatidylglycerol transport via ABC system (n-C14:1, periplasm) (PG141abcpp)
   ATP [cytosol] + H2O [cytosol] + Phosphatidylglycerol (ditetradec-7-enoyl, n-C14:1) [cytosol] -> ADP [cytosol] + H+ [cytosol] + Phosphate [cytosol] + Phosphatidylglycerol (ditetradec-7-enoyl, n-C14:1) [periplasm]
   Genes: msbA or WP_006662764.1

166. Phosphatidylglycerol transport via ABC system (n-C16:0, periplasm) (PG160abcpp)
   ATP [cytosol] + H2O [cytosol] + Phosphatidylglycerol (dihexadecanoyl, n-C16:0) [cytosol] -> ADP [cytosol] + H+ [cytosol] + Phosphate [cytosol] + Phosphatidylglycerol (dihexadecanoyl, n-C16:0) [periplasm]
   Genes: msbA or WP_006662764.1

167. Phosphatidylglycerol transport via ABC system (n-C16:1, periplasm) (PG161abcpp)
   ATP [cytosol] + H2O [cytosol] + Phosphatidylglycerol (dihexadec-9-enoyl, n-C16:1) [cytosol] -> ADP [cytosol] + H+ [cytosol] + Phosphate [cytosol] + Phosphatidylglycerol (dihexadec-9-enoyl, n-C16:1) [periplasm]
   Genes: msbA or WP_006662764.1

168. Phosphatidylglycerol transport via ABC system (n-C18:0, periplasm) (PG180abcpp)
   ATP [cytosol] + H2O [cytosol] + Phosphatidylglycerol (dioctadecanoyl, n-C18:0) [cytosol] -> ADP [cytosol] + H+ [cytosol] + Phosphate [cytosol] + Phosphatidylglycerol (dioctadecanoyl, n-C18:0) [periplasm]
   Genes: msbA or WP_006662764.1

169. Phosphatidylglycerol transport via ABC system (n-C18:1, periplasm) (PG181abcpp)
   ATP [cytosol] + H2O [cytosol] + Phosphatidylglycerol (dioctadec-11-enoyl, n-C18:1) [cytosol] -> ADP [cytosol] + H+ [cytosol] + Phosphate [cytosol] + Phosphatidylglycerol (dioctadec-11-enoyl, n-C18:1) [periplasm]
   Genes: msbA or WP_006662764.1

170. Phosphatidylglycerophosphate transport via ABC system (n-C12:0, periplasm) (PGP120abcpp)
   ATP [cytosol] + H2O [cytosol] + Phosphatidylglycerophosphate (didodecanoyl, n-C12:0) [cytosol] -> ADP [cytosol] + H+ [cytosol] + Phosphate [cytosol] + Phosphatidylglycerophosphate (didodecanoyl, n-C12:0) [periplasm]
   Genes: msbA or WP_006662764.1

171. Phosphatidylglycerophosphate transport via ABC system (n-C14:0, periplasm) (PGP140abcpp)
   ATP [cytosol] + H2O [cytosol] + Phosphatidylglycerophosphate (ditetradecanoyl, n-C14:0) [cytosol] -> ADP [cytosol] + H+ [cytosol] + Phosphate [cytosol] + Phosphatidylglycerophosphate (ditetradecanoyl, n-C14:0) [periplasm]
   Genes: msbA or WP_006662764.1

172. Phosphatidylglycerophosphate transport via ABC system (n-C14:1, periplasm) (PGP141abcpp)
   ATP [cytosol] + H2O [cytosol] + Phosphatidylglycerophosphate (ditetradec-7-enoyl, n-C14:1) [cytosol] -> ADP [cytosol] + H+ [cytosol] + Phosphate [cytosol] + Phosphatidylglycerophosphate (ditetradec-7-enoyl, n-C14:1) [periplasm]
   Genes: msbA or WP_006662764.1

173. Phosphatidylglycerophosphate transport via ABC system (n-C16:0, periplasm) (PGP160abcpp)
   ATP [cytosol] + H2O [cytosol] + Phosphatidylglycerophosphate (dihexadecanoyl, n-C16:0) [cytosol] -> ADP [cytosol] + H+ [cytosol] + Phosphate [cytosol] + Phosphatidylglycerophosphate (dihexadecanoyl, n-C16:0) [periplasm]
   Genes: msbA or WP_006662764.1

174. Phosphatidylglycerophosphate transport via ABC system (n-C16:1, periplasm) (PGP161abcpp)
   ATP [cytosol] + H2O [cytosol] + Phosphatidylglycerophosphate (dihexadec-9-enoyl, n-C16:1) [cytosol] -> ADP [cytosol] + H+ [cytosol] + Phosphate [cytosol] + Phosphatidylglycerophosphate (dihexadec-9-enoyl, n-C16:1) [periplasm]
   Genes: msbA or WP_006662764.1

175. Phosphatidylglycerophosphate transport via ABC system (n-C18:0, periplasm) (PGP180abcpp)
   ATP [cytosol] + H2O [cytosol] + Phosphatidylglycerophosphate (dioctadecanoyl, n-C18:0) [cytosol] -> ADP [cytosol] + H+ [cytosol] + Phosphate [cytosol] + Phosphatidylglycerophosphate (dioctadecanoyl, n-C18:0) [periplasm]
   Genes: msbA or WP_006662764.1

176. Phosphatidylglycerophosphate transport via ABC system (n-C18:1, periplasm) (PGP181abcpp)
   ATP [cytosol] + H2O [cytosol] + Phosphatidylglycerophosphate (dioctadec-11-enoyl, n-C18:1) [cytosol] -> ADP [cytosol] + H+ [cytosol] + Phosphate [cytosol] + Phosphatidylglycerophosphate (dioctadec-11-enoyl, n-C18:1) [periplasm]
   Genes: msbA or WP_006662764.1

177. L-phenylalanine reversible transport via proton symport (periplasm) (PHEt2rpp)
   H+ [periplasm] + L-Phenylalanine [periplasm] <-> H+ [cytosol] + L-Phenylalanine [cytosol]
   Genes: yddG or WP_006661585.1

178. Pantothenate sodium symporter (periplasm) (PNTOt4pp)
   Sodium [periplasm] + (R)-Pantothenate [periplasm] -> Sodium [cytosol] + (R)-Pantothenate [cytosol]
   Genes: panF

179. Na+/Propionate symporter (periplasm) (PPAt4pp)
   Sodium [periplasm] + Propionate (n-C3:0) [periplasm] -> Sodium [cytosol] + Propionate (n-C3:0) [cytosol]
   Genes: WP_006662064.1

180. 3-phenylpropionate transport via proton symport, reversible (periplasm) (PPPNt2rpp)
   H+ [periplasm] + Phenylpropanoate [periplasm] <-> H+ [cytosol] + Phenylpropanoate [cytosol]
   Genes: CO695_RS11150

181. L-Prolinylglycine (Pro-Gly) transport via ABC system (periplasm) (PROGLYabcpp)
   ATP [cytosol] + H2O [cytosol] + L-Prolinylglycine [periplasm] -> ADP [cytosol] + H+ [cytosol] + Phosphate [cytosol] + L-Prolinylglycine [cytosol]
   Genes: dppD and dppC and dppB and WP_006663055.1 and WP_006663056.1

182. L-proline reversible transport via proton symport (periplasm) (PROt2rpp)
   H+ [periplasm] + L-Proline [periplasm] <-> H+ [cytosol] + L-Proline [cytosol]
   Genes: CO695_RS13345 or proP or WP_006661337.1

183. Na+/Proline-L symporter (periplasm) (PROt4pp)
   Sodium [periplasm] + L-Proline [periplasm] -> Sodium [cytosol] + L-Proline [cytosol]
   Genes: WP_006662064.1

184. Putrescine transport via ABC system (periplasm) (PTRCabcpp), EC 3.6.3.31
   ATP [cytosol] + H2O [cytosol] + Putrescine [periplasm] -> ADP [cytosol] + H+ [cytosol] + Phosphate [cytosol] + Putrescine [cytosol]
   Genes: WP_006662430.1 or (potA and potB and potC and potD)

185. Putrescine transport in via proton symport (PTRCt2pp)
   H+ [periplasm] + Putrescine [periplasm] -> H+ [cytosol] + Putrescine [cytosol]
   Genes: CO695_RS12540

186. Pyridoxamine import (PYDAMtpp)
   Pyridoxamine [periplasm] -> Pyridoxamine [cytosol]

187. D-ribose transport via ABC system (periplasm) (RIBabcpp), EC 3.6.3.17
   ATP [cytosol] + H2O [cytosol] + D-Ribose [periplasm] -> ADP [cytosol] + H+ [cytosol] + Phosphate [cytosol] + D-Ribose [cytosol]
   Genes: CO695_RS00680 or (rbsC and rbsB and WP_006663271.1 and WP_006663272.1)

188. L-serine reversible transport via proton symport (periplasm) (SERt2rpp)
   H+ [periplasm] + L-Serine [periplasm] <-> H+ [cytosol] + L-Serine [cytosol]
   Genes: WP_006662252.1 or WP_006663348.1

189. L-serine via sodium symport (periplasm) (SERt4pp)
   Sodium [periplasm] + L-Serine [periplasm] -> Sodium [cytosol] + L-Serine [cytosol]
   Genes: WP_006662927.1

190. D-tartrate transport via proton symport (3 H) (periplasm) (TARTt2_3pp)
   3 H+ [periplasm] + D-tartrate [periplasm] -> 3 H+ [cytosol] + D-tartrate [cytosol]
   Genes: CO695_RS11895

191. Taurine transport via ABC system (periplasm) (TAURabcpp), EC 3.6.3.36
   ATP [cytosol] + H2O [cytosol] + Taurine [periplasm] -> ADP [cytosol] + H+ [cytosol] + Phosphate [cytosol] + Taurine [cytosol]

192. Thiamine transport via ABC system (periplasm) (THMabcpp)
   ATP [cytosol] + H2O [cytosol] + Thiamin [periplasm] -> ADP [cytosol] + H+ [cytosol] + Phosphate [cytosol] + Thiamin [cytosol]
   Genes: thiQ and thiP and WP_080626399.1

193. Thymidine transport in via proton symport (periplasm) (THMDt2pp)
   H+ [periplasm] + Thymidine [periplasm] <-> H+ [cytosol] + Thymidine [cytosol]
   Genes: CO695_RS11355 or CO695_RS04805

194. L-tryptophan reversible transport via proton symport (periplasm) (TRPt2rpp)
   H+ [periplasm] + L-Tryptophan [periplasm] <-> H+ [cytosol] + L-Tryptophan [cytosol]
   Genes: mtr or yddG or WP_006661585.1 or WP_006662888.1

195. L-tyrosine reversible transport via proton symport (periplasm) (TYRt2rpp)
   H+ [periplasm] + L-Tyrosine [periplasm] <-> H+ [cytosol] + L-Tyrosine [cytosol]
   Genes: WP_006661377.1 or yddG or WP_006661585.1 or WP_006661797.1

196. Uracil transport in via proton symport (periplasm) (URAt2pp)
   H+ [periplasm] + Uracil [periplasm] -> H+ [cytosol] + Uracil [cytosol]
   Genes: WP_006661602.1

197. Urea transport via facilitate diffusion (periplasm) (UREAtpp)
   Urea [periplasm] <-> Urea [cytosol]
   Genes: CO695_RS05155

198. Uridine transport in via proton symport (periplasm) (URIt2pp)
   H+ [periplasm] + Uridine [periplasm] <-> H+ [cytosol] + Uridine [cytosol]
   Genes: CO695_RS11355 or CO695_RS04805

199. L-valine transport via ABC system (periplasm) (VALabcpp)
   ATP [cytosol] + H2O [cytosol] + L-Valine [periplasm] -> ADP [cytosol] + H+ [cytosol] + Phosphate [cytosol] + L-Valine [cytosol]
   Genes: CO695_RS07300 and livH and livF and WP_006662879.1 and WP_096759673.1

200. L-valine reversible transport via proton symport (periplasm) (VALt2rpp)
   H+ [periplasm] + L-Valine [periplasm] <-> H+ [cytosol] + L-Valine [cytosol]
   Genes: WP_006661583.1

201. Xanthine transport in via proton symport (periplasm) (XANt2pp)
   H+ [periplasm] + Xanthine [periplasm] -> H+ [cytosol] + Xanthine [cytosol]
   Genes: WP_006663064.1

202. Xanthosine transport via proton symport (periplasm) (XTSNt2rpp)
   H+ [periplasm] + Xanthosine [periplasm] <-> H+ [cytosol] + Xanthosine [cytosol]
   Genes: CO695_RS04805

203. L-xylulose transport in via proton symport (periplasm) (XYLUt2pp)
   H+ [periplasm] + L-Xylulose [periplasm] -> H+ [cytosol] + L-Xylulose [cytosol]

204. L-arginine transport via ABC system (periplasm) (ARGabcpp), EC 3.6.3.21
   ATP [cytosol] + H2O [cytosol] + L-Arginine [periplasm] -> ADP [cytosol] + L-Arginine [cytosol] + H+ [cytosol] + Phosphate [cytosol]
   Genes: artM and artQ and artJ and artP

205. Arginine/ornithine antiporter (periplasm) (ARGORNt7pp)
   Ornithine [cytosol] + L-Arginine [periplasm] <-> L-Arginine [cytosol] + Ornithine [periplasm]
   Genes: WP_006661802.1

206. L-arginine transport out via proton antiport (cytoplasm to periplasm) (ARGt3pp)
   L-Arginine [cytosol] + H+ [periplasm] -> H+ [cytosol] + L-Arginine [periplasm]
   Genes: WP_006661176.1

207. Lysine/Cadaverine antiporter (periplasm) (CADVtpp)
   1,5-Diaminopentane [cytosol] + H+ [periplasm] + L-Lysine [periplasm] -> H+ [cytosol] + L-Lysine [cytosol] + 1,5-Diaminopentane [periplasm]

208. L-lysine transport out via proton antiport (cytoplasm to periplasm) (LYSt3pp)
   L-Lysine [cytosol] + H+ [periplasm] -> H+ [cytosol] + L-Lysine [periplasm]
   Genes: WP_006661176.1 or WP_006661770.1

209. L-lysine transport in via proton symport (periplasm) (LYSt2pp)
   H+ [periplasm] + L-Lysine [periplasm] -> H+ [cytosol] + L-Lysine [cytosol]
   Genes: CO695_RS12520

210. D-arabinose transport via proton symport (periplasm) (DARBt2rpp)
   H+ [periplasm] + D Arabinose [periplasm] -> H+ [cytosol] + D Arabinose [cytosol]
   Genes: WP_006662440.1

211. D-arabinose transport via proton antiport (periplasm) (DARBt3ipp)
   H+ [periplasm] + D Arabinose [cytosol] -> H+ [cytosol] + D Arabinose [periplasm]
   Genes: cra or WP_006661646.1

212. Formate transport via proton symport (uptake only, periplasm) (FORt2pp)
   Formate [periplasm] + H+ [periplasm] -> Formate [cytosol] + H+ [cytosol]
   Genes: WP_006662181.1

213. Formate transport via diffusion (cytoplasm to periplasm) (FORtppi)
   Formate [cytosol] -> Formate [periplasm]
   Genes: WP_006662181.1

214. Oxalate:Formate antiporter (periplasm) (OXFOt4pp)
   Formate [cytosol] + Oxalate [periplasm] <-> Oxalate [cytosol] + Formate [periplasm]

215. Indole transport via proton symport, irreversible (periplasm) (INDOLEt2pp)
   H+ [cytosol] + Indole [cytosol] -> H+ [periplasm] + Indole [periplasm]
   Genes: CO695_RS09330 or (WP_006661069.1 and WP_006661592.1) or (tolC and WP_006661069.1 and WP_006661592.1) or (tolC and WP_006661592.1 and WP_006663345.1)

216. Indole transport via proton symport, reversible (periplasm) (INDOLEt2rpp)
   H+ [periplasm] + Indole [periplasm] <-> H+ [cytosol] + Indole [cytosol]
   Genes: WP_006662888.1

217. Lactose transport via proton aniport (periplasm) (LCTSt3ipp)
   Lactose [cytosol] + H+ [periplasm] -> H+ [cytosol] + Lactose [periplasm]
   Genes: WP_006661646.1

218. Lactose transport via proton symport (periplasm) (LCTStpp)
   H+ [periplasm] + Lactose [periplasm] <-> H+ [cytosol] + Lactose [cytosol]
   Genes: WP_006662514.1

219. Spermidine transport via ABC system (periplasm) (SPMDabcpp), EC 3.6.3.31
   ATP [cytosol] + H2O [cytosol] + Spermidine [periplasm] -> ADP [cytosol] + H+ [cytosol] + Phosphate [cytosol] + Spermidine [cytosol]
   Genes: potA and potB and potC and potD

220. Spermidine transport out via proton antiport (periplasm) (SPMDt3pp)
   Spermidine [cytosol] + H+ [periplasm] -> H+ [cytosol] + Spermidine [periplasm]
   Genes: mdtI and mdtJ

221. L-threonine transport via ABC system (periplasm) (THRabcpp)
   ATP [cytosol] + H2O [cytosol] + L-Threonine [periplasm] -> ADP [cytosol] + H+ [cytosol] + Phosphate [cytosol] + L-Threonine [cytosol]
   Genes: CO695_RS07300 and livH and livF and WP_006662879.1 and WP_096759673.1

222. L-threonine efflux transport via proton antiport (periplasm) (THRt2pp)
   L-Threonine [cytosol] + H+ [periplasm] -> H+ [cytosol] + L-Threonine [periplasm]
   Genes: CO695_RS08100 or rhtA or WP_036963830.1

223. L-threonine  via sodium symport (periplasm) (THRt4pp)
   Sodium [periplasm] + L-Threonine [periplasm] -> Sodium [cytosol] + L-Threonine [cytosol]
   Genes: WP_006662927.1